Metabolic pathways - Promicromonospora sp. MS192 (part 2 of 3)
KEGG pathway proz01100
Organism: Promicromonospora sp. MS192 (Prokaryotes > Bacteria > Actinomycetota > Promicromonospora)
Derived from the reference map by orthology, which does not show that the pathway is active here.
Only part of this genome's gene assignments is listed here.

## Gluconeogenesis, oxaloacetate => fructose-6P (module M00003, partly present)
Step 2: Phosphoenolpyruvate <=> 2-Phospho-D-glycerate. Reaction R00658 (eno), as in step 9 of module M00001.
Step 3: 2-Phospho-D-glycerate <=> 3-Phospho-D-glycerate. Reaction R01518.
Step 4: 3-Phospho-D-glycerate <=> 3-Phospho-D-glyceroyl phosphate. Reaction R01512 (ACO229_05995), as in step 5 of module M00552.
Step 5: 3-Phospho-D-glyceroyl phosphate <=> D-Glyceraldehyde 3-phosphate. Reaction R01061 (gap), as in step 4 of module M00552.
Step 6: D-Glyceraldehyde 3-phosphate <=> Glycerone phosphate. Reaction R01015 (tpiA), as in step 5 of module M00001.
Step 7: Glycerone phosphate + D-Glyceraldehyde 3-phosphate <=> D-Fructose 1,6-bisphosphate. Reaction R01068.
Step 8: D-Fructose 1,6-bisphosphate <=> D-Fructose 6-phosphate. Reaction R00762.

## Siroheme biosynthesis, glutamyl-tRNA => siroheme (module M00846, partly present)
Step 1: L-Glutamyl-tRNA(Glu) <=> (S)-4-Amino-5-oxopentanoate. Reaction R04109.
Step 2: (S)-4-Amino-5-oxopentanoate <=> 5-Aminolevulinate. Reaction R02272.
Step 3: 5-Aminolevulinate <=> Porphobilinogen. 2 5-Aminolevulinate <=> Porphobilinogen + 2 H2O (R00036, EC 4.2.1.24). Catalysed by porphobilinogen synthase: hemB (ACO229_20870).
Step 4: Porphobilinogen <=> Hydroxymethylbilane. 4 Porphobilinogen + H2O <=> Hydroxymethylbilane + 4 Ammonia (R00084, EC 2.5.1.61). Catalysed by hydroxymethylbilane synthase: hemC (ACO229_20860).
Step 5: Hydroxymethylbilane <=> Uroporphyrinogen III. Reaction R03165.
Step 6: Uroporphyrinogen III <=> Precorrin 2. 2 S-Adenosyl-L-methionine + Uroporphyrinogen III <=> 2 S-Adenosyl-L-homocysteine + Precorrin 2 (R03194, EC 2.1.1.107). Catalysed by uroporphyrin-III C-methyltransferase / precorrin-2 dehydrogenase / sirohydrochlorin ferrochelatase: cobA (ACO229_18120), cobA (ACO229_20090).
Step 7: Precorrin 2 <=> Sirohydrochlorin. Precorrin 2 + NAD+ <=> Sirohydrochlorin + NADH + H+ (R03947, EC 1.3.1.76). Catalysed by uroporphyrin-III C-methyltransferase / precorrin-2 dehydrogenase / sirohydrochlorin ferrochelatase: cobA.
Step 8: Sirohydrochlorin <=> Siroheme. Siroheme + 2 H+ <=> Fe2+ + Sirohydrochlorin (R02864, EC 4.99.1.4). Catalysed by uroporphyrin-III C-methyltransferase / precorrin-2 dehydrogenase / sirohydrochlorin ferrochelatase: cobA.

## Pantothenate biosynthesis, valine/L-aspartate => pantothenate (module M00119, partly present)
Step 1: L-Valine <=> 3-Methyl-2-oxobutanoic acid. Reaction R01214 (ACO229_00150), as in step 5 of module M00019.
Step 2: 3-Methyl-2-oxobutanoic acid <=> 2-Dehydropantoate. 5,10-Methylenetetrahydrofolate + 3-Methyl-2-oxobutanoic acid + H2O <=> Tetrahydrofolate + 2-Dehydropantoate (R01226, EC 2.1.2.11). Catalysed by 3-methyl-2-oxobutanoate hydroxymethyltransferase: panB (ACO229_03255).
Step 3: 2-Dehydropantoate <=> (R)-Pantoate. Reaction R02472.
Step 4: New starting compound: L-Aspartate <=> beta-Alanine. L-Aspartate <=> beta-Alanine + CO2 (R00489, EC 4.1.1.11). Catalysed by aspartate 1-decarboxylase: panD (ACO229_23980).
Step 5: (R)-Pantoate + beta-Alanine <=> Pantothenate. ATP + (R)-Pantoate + beta-Alanine <=> AMP + Diphosphate + Pantothenate (R02473, EC 6.3.2.1). Catalysed by pantoate--beta-alanine ligase: panC (ACO229_23975).

## Ornithine biosynthesis, glutamate => ornithine (module M00028, partly present)
Step 1: L-Glutamate <=> N-Acetyl-L-glutamate. Reaction R00259.
Step 2: N-Acetyl-L-glutamate <=> N-Acetyl-L-glutamate 5-phosphate. ATP + N-Acetyl-L-glutamate <=> ADP + N-Acetyl-L-glutamate 5-phosphate (R02649, EC 2.7.2.8). Catalysed by acetylglutamate kinase: argB (ACO229_11915).
Step 3: N-Acetyl-L-glutamate 5-phosphate <=> N-Acetyl-L-glutamate 5-semialdehyde. N-Acetyl-L-glutamate 5-semialdehyde + Orthophosphate + NADP+ <=> N-Acetyl-L-glutamate 5-phosphate + NADPH + H+ (R03443, EC 1.2.1.38). Catalysed by N-acetyl-gamma-glutamyl-phosphate reductase: argC (ACO229_11925).
Step 4: N-Acetyl-L-glutamate 5-semialdehyde <=> N-Acetylornithine. N-Acetylornithine + 2-Oxoglutarate <=> N-Acetyl-L-glutamate 5-semialdehyde + L-Glutamate (R02283, EC 2.6.1.11). Catalysed by acetylornithine/N-succinyldiaminopimelate aminotransferase: ACO229_11910.
Step 5: N-Acetylornithine <=> L-Ornithine. Reaction R00669 or R02282.

## Pyrimidine ribonucleotide biosynthesis, UMP => UDP/UTP,CDP/CTP (module M00052, partly present)
Step 1: UMP <=> UDP. ATP + UMP <=> ADP + UDP (R00158, EC 2.7.4.22). Catalysed by uridylate kinase: pyrH (ACO229_13175).
Step 2: UDP <=> UTP. ATP + UDP <=> ADP + UTP (R00156, EC 2.7.4.6). Catalysed by nucleoside-diphosphate kinase: ndk.
Step 3: UTP <=> CTP. Reaction R00571 or R00573.
Step 4: CTP <=> CDP. ATP + CDP <=> ADP + CTP (R00570, EC 2.7.4.6). Catalysed by nucleoside-diphosphate kinase: ndk.

## NAD biosynthesis, aspartate => quinolinate => NAD (module M00115, partly present)
Step 1: L-Aspartate <=> Iminoaspartate. Reaction R00481 or R07410 or R07407.
Step 2: Iminoaspartate <=> Quinolinate. Quinolinate + 2 H2O + Orthophosphate <=> Iminoaspartate + Glycerone phosphate (R04292, EC 2.5.1.72). Catalysed by quinolinate synthase: nadA (ACO229_03420).
Step 3: Quinolinate <=> Nicotinate D-ribonucleotide. Nicotinate D-ribonucleotide + Diphosphate + CO2 <=> Quinolinate + 5-Phospho-alpha-D-ribose 1-diphosphate (R03348, EC 2.4.2.19). Catalysed by nicotinate-nucleotide pyrophosphorylase (carboxylating): nadC (ACO229_24020).
Step 4: Nicotinate D-ribonucleotide <=> Deamino-NAD+. ATP + Nicotinate D-ribonucleotide <=> Diphosphate + Deamino-NAD+ (R03005, EC 2.7.7.18). Catalysed by nicotinate-nucleotide adenylyltransferase: nadD (ACO229_00965).
Step 5: Deamino-NAD+ <=> NAD+. Reaction R00189 or R00257.

## Glycine cleavage system (module M00621, partly present)
Step 1: Glycine + Lipoylprotein <=> [Protein]-S8-aminomethyldihydrolipoyllysine + CO2. Reaction R03425.
Step 2: [Protein]-S8-aminomethyldihydrolipoyllysine + Tetrahydrofolate <=> Dihydrolipoylprotein + 5,10-Methylenetetrahydrofolate + Ammonia (R04125, EC 2.1.2.10). Catalysed by glycine cleavage system T protein (aminomethyltransferase): gcvT (ACO229_21645).
Step 3: Dihydrolipoylprotein <=> Lipoylprotein. Dihydrolipoylprotein + NAD+ <=> Lipoylprotein + NADH + H+ (R03815, EC 1.8.1.4). Catalysed by dihydrolipoyl dehydrogenase: lpdA (ACO229_00445), lpdA (ACO229_03345).
Step 4: From the substrate of step 2: Glycine + Tetrahydrofolate <=> Ammonia + 5,10-Methylenetetrahydrofolate. Glycine + Tetrahydrofolate + NAD+ <=> 5,10-Methylenetetrahydrofolate + Ammonia + CO2 + NADH + H+ (R01221, EC 1.4.1.27). Catalysed by dihydrolipoyl dehydrogenase: lpdA; glycine cleavage system T protein (aminomethyltransferase): gcvT; glycine cleavage system H protein: gcvH (ACO229_21640).

## Trehalose biosynthesis, D-glucose-1P => trehalose (module M00565, partly present)
Step 1: D-Glucose 1-phosphate <=> ADP-glucose. ATP + D-Glucose 1-phosphate <=> Diphosphate + ADP-glucose (R00948, EC 2.7.7.27). Catalysed by glucose-1-phosphate adenylyltransferase: glgC (ACO229_10480).
Step 2: ADP-glucose <=> Amylose. Reaction R02421.
Step 3: Amylose <=> Starch. Reaction R02110.
Step 4: Starch <=> Maltodextrin. Starch + n H2O <=> (n+1) Maltodextrin (R11261, EC 3.2.1.68). Catalysed by isoamylase: glgX (ACO229_04865), glgX (ACO229_26540).
Step 5: Maltodextrin <=> 1-alpha-D-[(1->4)-alpha-D-Glucosyl](n-1)-alpha-D-glucopyranoside (R01824, EC 5.4.99.15). Catalysed by (1->4)-alpha-D-glucan 1-alpha-D-glucosylmutase: treY (ACO229_02845).
Step 6: 1-alpha-D-[(1->4)-alpha-D-Glucosyl](n-1)-alpha-D-glucopyranoside <=> alpha,alpha-Trehalose. Reaction R11256.

## Proline metabolism (module M00972, partly present)
Step 1: L-Ornithine <=> L-Glutamate 5-semialdehyde. L-Ornithine + 2-Oxoglutarate <=> L-Glutamate 5-semialdehyde + L-Glutamate (R00667, EC 2.6.1.13). Catalysed by ornithine--oxo-acid transaminase: rocD (ACO229_24480).
Step 2: L-Glutamate 5-semialdehyde <=> (S)-1-Pyrroline-5-carboxylate. L-Glutamate 5-semialdehyde <=> (S)-1-Pyrroline-5-carboxylate + H2O (R03314). Non-enzymatic.
Step 3: (S)-1-Pyrroline-5-carboxylate <=> L-Proline. L-Proline + NAD+ <=> (S)-1-Pyrroline-5-carboxylate + NADH + H+ (R01248, EC 1.5.1.2). Catalysed by pyrroline-5-carboxylate reductase: proC (ACO229_19375). Alternatively: L-Proline + NADP+ <=> (S)-1-Pyrroline-5-carboxylate + NADPH + H+ (R01251, EC 1.5.1.2). Catalysed by pyrroline-5-carboxylate reductase: proC.
Step 4: L-Proline <=> (S)-1-Pyrroline-5-carboxylate. Reaction R01253.

## Serine biosynthesis, glycerate-3P => serine (module M00020, partly present)
Step 1: 3-Phospho-D-glycerate <=> 3-Phosphonooxypyruvate. Reaction R01513.
Step 2: 3-Phosphonooxypyruvate <=> O-Phospho-L-serine. O-Phospho-L-serine + 2-Oxoglutarate <=> 3-Phosphonooxypyruvate + L-Glutamate (R04173, EC 2.6.1.52). Catalysed by phosphoserine aminotransferase: serC (ACO229_24455).
Step 3: O-Phospho-L-serine <=> L-Serine. O-Phospho-L-serine + H2O <=> L-Serine + Orthophosphate (R00582, EC 3.1.3.3). Catalysed by phosphoserine phosphatase: serB (ACO229_10485).

## Galactose degradation, Leloir pathway, galactose => alpha-D-glucose-1P (module M00632, partly present)
Step 1: D-Galactose <=> alpha-D-Galactose. Reaction R10619.
Step 2: alpha-D-Galactose <=> alpha-D-Galactose 1-phosphate. ATP + alpha-D-Galactose <=> ADP + alpha-D-Galactose 1-phosphate (R01092, EC 2.7.1.6). Catalysed by galactokinase: galK (ACO229_17740).
Step 3: alpha-D-Galactose 1-phosphate + UDP-glucose <=> UDP-alpha-D-galactose + D-Glucose 1-phosphate. Reaction R00955.
Step 4: UDP-alpha-D-galactose <=> UDP-glucose. UDP-glucose <=> UDP-alpha-D-galactose (R00291, EC 5.1.3.2). Catalysed by UDP-glucose 4-epimerase: galE (ACO229_08925).

## Glycogen degradation, glycogen => glucose-6P (module M00855, partly present)
Step 1: Starch <=> D-Glucose 1-phosphate. Starch + Orthophosphate <=> Amylose + D-Glucose 1-phosphate (R02111, EC 2.4.1.1). Catalysed by glycogen phosphorylase: glgP (ACO229_26430); 4-alpha-glucanotransferase: malQ (ACO229_15275).
Step 2: D-Glucose 1-phosphate <=> D-Glucose 6-phosphate (R08639, EC 5.4.2.2). Catalysed by phosphoglucomutase: pgm.

## Further reactions
* 3-Oxopalmitoyl-CoA <=> Tetradecanoyl-CoA + Acetyl-CoA. Tetradecanoyl-CoA + Acetyl-CoA <=> CoA + 3-Oxopalmitoyl-CoA (R03991, EC 2.3.1.16). Catalysed by acetyl-CoA acyltransferase: ACO229_04805.
* 3-Oxotetradecanoyl-CoA <=> Lauroyl-CoA + Acetyl-CoA. Lauroyl-CoA + Acetyl-CoA <=> CoA + 3-Oxotetradecanoyl-CoA (R03858, EC 2.3.1.16). Catalysed by acetyl-CoA acyltransferase: ACO229_04805.
* 3-Oxododecanoyl-CoA <=> Decanoyl-CoA + Acetyl-CoA. Decanoyl-CoA + Acetyl-CoA <=> CoA + 3-Oxododecanoyl-CoA (R04742, EC 2.3.1.16). Catalysed by acetyl-CoA acyltransferase: ACO229_04805.
* 3-Oxodecanoyl-CoA <=> Octanoyl-CoA + Acetyl-CoA. Octanoyl-CoA + Acetyl-CoA <=> CoA + 3-Oxodecanoyl-CoA (R03778, EC 2.3.1.16). Catalysed by acetyl-CoA acyltransferase: ACO229_04805.
* 3-Oxooctanoyl-CoA <=> Hexanoyl-CoA + Acetyl-CoA. Hexanoyl-CoA + Acetyl-CoA <=> CoA + 3-Oxooctanoyl-CoA (R04747, EC 2.3.1.16). Catalysed by acetyl-CoA acyltransferase: ACO229_04805.
* 3-Oxohexanoyl-CoA <=> Butanoyl-CoA + Acetyl-CoA. Acetyl-CoA + Butanoyl-CoA <=> CoA + 3-Oxohexanoyl-CoA (R01177, EC 2.3.1.16). Catalysed by acetyl-CoA acyltransferase: ACO229_04805.
* Acetoacetyl-CoA <=> Acetyl-CoA. 2 Acetyl-CoA <=> CoA + Acetoacetyl-CoA (R00238, EC 2.3.1.16). Catalysed by acetyl-CoA acyltransferase: ACO229_04805.
* Long-chain trans-2-enoyl-[acyl-carrier protein] => Long-chain acyl-[acyl-carrier protein]. Long-chain acyl-[acyl-carrier protein] + NAD+ <=> Long-chain trans-2-enoyl-[acyl-carrier protein] + NADH + H+ (R13261, EC 1.3.1.118). Catalysed by meromycolic acid enoyl-[acyl-carrier protein] reductase: fabI (ACO229_10495).
* Very-long-chain trans-2-enoyl-[acyl-carrier protein] => Very-long-chain acyl-[acyl-carrier protein]. Very-long-chain acyl-[acyl-carrier protein] + NAD+ <=> Very-long-chain trans-2-enoyl-[acyl-carrier protein] + NADH + H+ (R13265, EC 1.3.1.118). Catalysed by meromycolic acid enoyl-[acyl-carrier protein] reductase: fabI.
* Ultra-long-chain mono-unsaturated trans-2-enoyl-[acyl-carrier protein] <=> Ultra-long-chain mono-unsaturated acyl-[acyl-carrier protein]. Ultra-long-chain mono-unsaturated acyl-[acyl-carrier protein] + NAD+ <=> Ultra-long-chain mono-unsaturated trans-2-enoyl-[acyl-carrier protein] + NADH + H+ (R13269, EC 1.3.1.118). Catalysed by meromycolic acid enoyl-[acyl-carrier protein] reductase: fabI.
* Ultra-long-chain di-unsaturated trans-2-enoyl-[acyl-carrier protein] <=> Ultra-long-chain di-unsaturated acyl-[acyl-carrier protein]. Ultra-long-chain di-unsaturated acyl-[acyl-carrier protein] + NAD+ <=> Ultra-long-chain di-unsaturated trans-2-enoyl-[acyl-carrier protein] + NADH + H+ (R13273, EC 1.3.1.118). Catalysed by meromycolic acid enoyl-[acyl-carrier protein] reductase: fabI.
* 3-Oxo-OPC8-CoA <=> OPC6-CoA. OPC6-CoA + Acetyl-CoA <=> CoA + 3-Oxo-OPC8-CoA (R07891, EC 2.3.1.16). Catalysed by acetyl-CoA acyltransferase: ACO229_04805.
* 3-Oxo-OPC6-CoA <=> OPC4-CoA. OPC4-CoA + Acetyl-CoA <=> CoA + 3-Oxo-OPC6-CoA (R07895, EC 2.3.1.16). Catalysed by acetyl-CoA acyltransferase: ACO229_04805.
* 3-Oxo-OPC4-CoA <=> (+)-7-Isojasmonic acid CoA. (+)-7-Isojasmonic acid CoA + Acetyl-CoA <=> CoA + 3-Oxo-OPC4-CoA (R07899, EC 2.3.1.16). Catalysed by acetyl-CoA acyltransferase: ACO229_04805.
* Succinate <=> Succinyl-CoA. ATP + Succinate + CoA <=> ADP + Orthophosphate + Succinyl-CoA (R00405, EC 6.2.1.5). Catalysed by succinyl-CoA synthetase alpha subunit: sucD (ACO229_17890); succinyl-CoA synthetase beta subunit: sucC (ACO229_17895).
* 2-Oxoglutarate <=> L-Glutamate. L-Glutamate + NADP+ + H2O <=> 2-Oxoglutarate + Ammonia + NADPH + H+ (R00248, EC 1.4.1.13). Catalysed by glutamate synthase (NADPH) large chain: gltB (ACO229_05735).
* GTP <=> Formamidopyrimidine nucleoside triphosphate. GTP + H2O <=> Formamidopyrimidine nucleoside triphosphate (R00428, EC 3.5.4.16). Catalysed by GTP cyclohydrolase IA: folE (ACO229_23940).
* Formamidopyrimidine nucleoside triphosphate <=> 2,5-Diaminopyrimidine nucleoside triphosphate. Formamidopyrimidine nucleoside triphosphate + H2O <=> 2,5-Diaminopyrimidine nucleoside triphosphate + Formate (R05046, EC 3.5.4.16). Catalysed by GTP cyclohydrolase IA: folE.
* 2,5-Diaminopyrimidine nucleoside triphosphate <=> 2,5-Diamino-6-(5'-triphosphoryl-3',4'-trihydroxy-2'-oxopentyl)-amino-4-oxopyrimidine (R05048, EC 3.5.4.16). Catalysed by GTP cyclohydrolase IA: folE.
* 2,5-Diamino-6-(5'-triphosphoryl-3',4'-trihydroxy-2'-oxopentyl)-amino-4-oxopyrimidine <=> 7,8-Dihydroneopterin 3'-triphosphate. 7,8-Dihydroneopterin 3'-triphosphate + H2O <=> 2,5-Diamino-6-(5'-triphosphoryl-3',4'-trihydroxy-2'-oxopentyl)-amino-4-oxopyrimidine (R04639, EC 3.5.4.16). Catalysed by GTP cyclohydrolase IA: folE.
* 6-(Hydroxymethyl)-7,8-dihydropterin <=> Dihydropteroate. 6-(Hydroxymethyl)-7,8-dihydropterin + 4-Aminobenzoate <=> Dihydropteroate + H2O (R03066, EC 2.5.1.15). Catalysed by dihydropteroate synthase: folP (ACO229_23945).
* 6-Hydroxymethyl-7,8-dihydropterin diphosphate <=> Dihydropteroate. 6-Hydroxymethyl-7,8-dihydropterin diphosphate + 4-Aminobenzoate <=> Diphosphate + Dihydropteroate (R03067, EC 2.5.1.15). Catalysed by dihydropteroate synthase: folP.
* L-Methionine <=> S-Adenosyl-L-methionine. Orthophosphate + Diphosphate + S-Adenosyl-L-methionine <=> ATP + L-Methionine + H2O (R00177, EC 2.5.1.6). Catalysed by S-adenosylmethionine synthetase: metK (ACO229_09210).
* 5'-Methylthioadenosine <=> 5-Methylthio-D-ribose. 5'-Methylthioadenosine + H2O <=> Adenine + 5-Methylthio-D-ribose (R01401, EC 3.2.2.9). Catalysed by adenosylhomocysteine nucleosidase: mtnN (ACO229_03060).
* 5'-Methylthioadenosine <=> S-Methyl-5-thio-D-ribose 1-phosphate. 5'-Methylthioadenosine + Orthophosphate <=> Adenine + S-Methyl-5-thio-D-ribose 1-phosphate (R01402, EC 2.4.2.28). Catalysed by purine-nucleoside/S-methyl-5'-thioadenosine phosphorylase / adenosine deaminase: pgeF (ACO229_12280).
* Isochorismate <=> 2-Succinyl-5-enolpyruvyl-6-hydroxy-3-cyclohexene-1-carboxylate. Isochorismate + 2-Oxoglutarate <=> 2-Succinyl-5-enolpyruvyl-6-hydroxy-3-cyclohexene-1-carboxylate + CO2 (R08165, EC 2.2.1.9). Catalysed by 2-succinyl-5-enolpyruvyl-6-hydroxy-3-cyclohexene-1-carboxylate synthase: menD (ACO229_19125).
* (1R,6R)-6-Hydroxy-2-succinylcyclohexa-2,4-diene-1-carboxylate <=> 2-Succinylbenzoate. 2-Succinylbenzoate + H2O <=> (1R,6R)-6-Hydroxy-2-succinylcyclohexa-2,4-diene-1-carboxylate (R04031, EC 4.2.1.113). Catalysed by o-succinylbenzoate synthase: ACO229_19130.
* Glycine <=> L-Serine. 5,10-Methylenetetrahydrofolate + Glycine + H2O <=> Tetrahydrofolate + L-Serine (R00945, EC 2.1.2.1). Catalysed by glycine hydroxymethyltransferase: glyA (ACO229_17760).
* L-Glutamate <=> L-Glutamyl-tRNA(Glu). tRNA(Glu) + L-Glutamate + ATP <=> L-Glutamyl-tRNA(Glu) + Diphosphate + AMP (R05578, EC 6.1.1.17). Catalysed by glutamyl-tRNA synthetase: gltX (ACO229_00380).
* Uroporphyrinogen III <=> Coproporphyrinogen III. Uroporphyrinogen III <=> Coproporphyrinogen III + 4 CO2 (R03197, EC 4.1.1.37). Catalysed by uroporphyrinogen decarboxylase: hemE (ACO229_20850).
* Guanosine <=> alpha-D-Ribose 1-phosphate. Guanosine + Orthophosphate <=> Guanine + alpha-D-Ribose 1-phosphate (R02147, EC 2.4.2.1). Catalysed by purine-nucleoside/S-methyl-5'-thioadenosine phosphorylase / adenosine deaminase: pgeF.
* GTP <=> 2,5-Diamino-6-(5-phospho-D-ribosylamino)pyrimidin-4(3H)-one. GTP + 4 H2O <=> Formate + 2,5-Diamino-6-(5-phospho-D-ribosylamino)pyrimidin-4(3H)-one + 2 Orthophosphate (R00425, EC 3.5.4.25). Catalysed by 3,4-dihydroxy 2-butanone 4-phosphate synthase / GTP cyclohydrolase II: ribB (ACO229_09160).
* 2,5-Diamino-6-(5-phospho-D-ribosylamino)pyrimidin-4(3H)-one <=> 5-Amino-6-(5'-phosphoribosylamino)uracil. 2,5-Diamino-6-(5-phospho-D-ribosylamino)pyrimidin-4(3H)-one + H2O <=> 5-Amino-6-(5'-phosphoribosylamino)uracil + Ammonia (R03459, EC 3.5.4.26). Catalysed by diaminohydroxyphosphoribosylaminopyrimidine deaminase / 5-amino-6-(5-phosphoribosylamino)uracil reductase: ribD (ACO229_09170).
* 5-Amino-6-(5'-phosphoribosylamino)uracil <=> 5-Amino-6-(5'-phospho-D-ribitylamino)uracil. 5-Amino-6-(5'-phospho-D-ribitylamino)uracil + NADP+ <=> 5-Amino-6-(5'-phosphoribosylamino)uracil + NADPH + H+ (R03458, EC 1.1.1.193). Catalysed by diaminohydroxyphosphoribosylaminopyrimidine deaminase / 5-amino-6-(5-phosphoribosylamino)uracil reductase: ribD.
* D-Ribulose 5-phosphate <=> L-3,4-Dihydroxybutan-2-one 4-phosphate. D-Ribulose 5-phosphate <=> L-3,4-Dihydroxybutan-2-one 4-phosphate + Formate (R07281, EC 4.1.99.12). Catalysed by 3,4-dihydroxy 2-butanone 4-phosphate synthase / GTP cyclohydrolase II: ribB.
* 5-Amino-6-(1-D-ribitylamino)uracil + L-3,4-Dihydroxybutan-2-one 4-phosphate <=> 6,7-Dimethyl-8-(D-ribityl)lumazine. 5-Amino-6-(1-D-ribitylamino)uracil + L-3,4-Dihydroxybutan-2-one 4-phosphate <=> 6,7-Dimethyl-8-(D-ribityl)lumazine + 2 H2O + Orthophosphate (R04457, EC 2.5.1.78). Catalysed by 6,7-dimethyl-8-ribityllumazine synthase: ribH (ACO229_09155).
* Aminoimidazole ribotide <=> 4-Amino-2-methyl-5-(phosphooxymethyl)pyrimidine. Aminoimidazole ribotide + S-Adenosyl-L-methionine <=> 4-Amino-2-methyl-5-(phosphooxymethyl)pyrimidine + 5'-Deoxyadenosine + L-Methionine + Formate + CO (R03472, EC 4.1.99.17). Catalysed by phosphomethylpyrimidine synthase: thiC (ACO229_18765).
* D-Xylulose <=> D-Xylulose 5-phosphate. ATP + D-Xylulose <=> ADP + D-Xylulose 5-phosphate (R01639, EC 2.7.1.17). Catalysed by xylulokinase: xylB (ACO229_24515).
* L-Homoserine <=> O-Succinyl-L-homoserine. Succinyl-CoA + L-Homoserine <=> CoA + O-Succinyl-L-homoserine (R01777, EC 2.3.1.46). Catalysed by homoserine O-acetyltransferase/O-succinyltransferase: metX (ACO229_23890).
* L-Homoserine <=> O-Phospho-L-homoserine. ATP + L-Homoserine <=> ADP + O-Phospho-L-homoserine (R01771, EC 2.7.1.39). Catalysed by homoserine kinase: thrB (ACO229_26160).
* L-Homocysteine <=> L-Methionine. 5-Methyltetrahydrofolate + L-Homocysteine <=> Tetrahydrofolate + L-Methionine (R00946, EC 2.1.1.13). Catalysed by 5-methyltetrahydrofolate--homocysteine methyltransferase: metH (ACO229_04380).
* L-Homocysteine <=> L-Methionine. 5-Methyltetrahydropteroyltri-L-glutamate + L-Homocysteine <=> Tetrahydropteroyltri-L-glutamate + L-Methionine (R04405, EC 2.1.1.14). Catalysed by 5-methyltetrahydropteroyltriglutamate--homocysteine methyltransferase: metE (ACO229_08335).
* Phenylacetyl-CoA <=> 2-(1,2-Epoxy-1,2-dihydrophenyl)acetyl-CoA. Phenylacetyl-CoA + Oxygen + NADPH + H+ <=> 2-(1,2-Epoxy-1,2-dihydrophenyl)acetyl-CoA + H2O + NADP+ (R09838, EC 1.14.13.149). Catalysed by ring-1,2-phenylacetyl-CoA epoxidase subunit PaaA: paaA (ACO229_12540); ring-1,2-phenylacetyl-CoA epoxidase subunit PaaB: paaB (ACO229_12535); ring-1,2-phenylacetyl-CoA epoxidase subunit PaaC: paaC (ACO229_12530); ring-1,2-phenylacetyl-CoA epoxidase subunit PaaD: paaD (ACO229_12525); ring-1,2-phenylacetyl-CoA epoxidase subunit PaaE: paaE (ACO229_12520).
* 3-Oxoadipyl-CoA <=> Succinyl-CoA. Succinyl-CoA + Acetyl-CoA <=> CoA + 3-Oxoadipyl-CoA (R00829, EC 2.3.1.16). Catalysed by acetyl-CoA acyltransferase: ACO229_04805.
* L-Tryptophan <=> L-Formylkynurenine. L-Tryptophan + Oxygen <=> L-Formylkynurenine (R00678, EC 1.13.11.11). Catalysed by tryptophan 2,3-dioxygenase: kynA (ACO229_25150).
* (2S,3R)-3-Hydroxybutane-1,2,3-tricarboxylate <=> Succinate. (2S,3R)-3-Hydroxybutane-1,2,3-tricarboxylate <=> Pyruvate + Succinate (R00409, EC 4.1.3.30). Catalysed by isocitrate/methylisocitrate lyase: aceA (ACO229_16760); methylisocitrate lyase: prpB (ACO229_23710).
* L-Leucine <=> 4-Methyl-2-oxopentanoate. L-Leucine + 2-Oxoglutarate <=> 4-Methyl-2-oxopentanoate + L-Glutamate (R01090, EC 2.6.1.42). Catalysed by branched-chain amino acid aminotransferase: ACO229_00150.
* 4-Methyl-2-oxopentanoate + Thiamin diphosphate <=> 3-Methyl-1-hydroxybutyl-ThPP + CO2 (R07601, EC 1.2.4.4). Catalysed by 2-oxoisovalerate dehydrogenase E1 component subunit alpha: pdhA (ACO229_12570), pdhA (ACO229_22675); 2-oxoisovalerate dehydrogenase E1 component subunit beta: ACO229_22680.
* 3-Methyl-1-hydroxybutyl-ThPP + Enzyme N6-(lipoyl)lysine <=> [Dihydrolipoyllysine-residue (2-methylpropanoyl)transferase] S-(3-methylbutanoyl)dihydrolipoyllysine + Thiamin diphosphate (R07602, EC 1.2.4.4). Catalysed by 2-oxoisovalerate dehydrogenase E1 component subunit alpha: pdhA; 2-oxoisovalerate dehydrogenase E1 component subunit beta: ACO229_22680.
* Enzyme N6-(dihydrolipoyl)lysine <=> Enzyme N6-(lipoyl)lysine. Enzyme N6-(dihydrolipoyl)lysine + NAD+ <=> Enzyme N6-(lipoyl)lysine + NADH + H+ (R07618, EC 1.8.1.4). Catalysed by dihydrolipoyl dehydrogenase: lpdA.
* D-Mannose 1-phosphate <=> GDP-mannose. GTP + D-Mannose 1-phosphate <=> Diphosphate + GDP-mannose (R00885, EC 2.7.7.13). Catalysed by mannose-1-phosphate guanylyltransferase: ACO229_16130.
* Pyruvate <=> L-Alanine. L-Alanine + 2-Oxoglutarate <=> Pyruvate + L-Glutamate (R00258, EC 2.6.1.2). Catalysed by alanine-synthesizing transaminase: ACO229_05320.
* Indoleglycerol phosphate <=> Indole. Indoleglycerol phosphate <=> Indole + D-Glyceraldehyde 3-phosphate (R02340, EC 4.2.1.20). Catalysed by tryptophan synthase alpha chain: trpA (ACO229_05725).
* Pantetheine 4'-phosphate <=> Dephospho-CoA. ATP + Pantetheine 4'-phosphate <=> Diphosphate + Dephospho-CoA (R03035, EC 2.7.7.3). Catalysed by pantetheine-phosphate adenylyltransferase: coaD (ACO229_00840).
* 2-Dehydro-3-deoxy-D-arabino-heptonate 7-phosphate <=> 3-Dehydroquinate. 2-Dehydro-3-deoxy-D-arabino-heptonate 7-phosphate <=> 3-Dehydroquinate + Orthophosphate (R03083, EC 4.2.3.4). Catalysed by 3-dehydroquinate synthase: aroB (ACO229_09355).
* Shikimate 3-phosphate <=> 5-O-(1-Carboxyvinyl)-3-phosphoshikimate. Phosphoenolpyruvate + Shikimate 3-phosphate <=> Orthophosphate + 5-O-(1-Carboxyvinyl)-3-phosphoshikimate (R03460, EC 2.5.1.19). Catalysed by 3-phosphoshikimate 1-carboxyvinyltransferase: aroA (ACO229_16930).
* 5-O-(1-Carboxyvinyl)-3-phosphoshikimate <=> Chorismate. 5-O-(1-Carboxyvinyl)-3-phosphoshikimate <=> Chorismate + Orthophosphate (R01714, EC 4.2.3.5). Catalysed by chorismate synthase: aroC (ACO229_09365).
* Acetyl phosphate <=> Acetyl-CoA. Acetyl-CoA + Orthophosphate <=> CoA + Acetyl phosphate (R00230, EC 2.3.1.8). Catalysed by phosphate acetyltransferase: pta (ACO229_18215).
* Acetate <=> Acetyl-CoA. ATP + Acetate + CoA <=> AMP + Diphosphate + Acetyl-CoA (R00235, EC 6.2.1.1). Catalysed by acetyl-CoA synthetase: acs (ACO229_20210).
* 2-Oxo-3-hydroxy-4-phosphobutanoate <=> O-Phospho-4-hydroxy-L-threonine. O-Phospho-4-hydroxy-L-threonine + 2-Oxoglutarate <=> 2-Oxo-3-hydroxy-4-phosphobutanoate + L-Glutamate (R05085, EC 2.6.1.52). Catalysed by phosphoserine aminotransferase: serC.
* 2-Dehydro-3-deoxy-6-phospho-D-gluconate <=> D-Glyceraldehyde 3-phosphate + Pyruvate (R05605, EC 4.1.2.14). Catalysed by 2-dehydro-3-deoxyphosphogluconate aldolase / (4S)-4-hydroxy-2-oxoglutarate aldolase: eda (ACO229_19875).
* Adenosine <=> Inosine. Adenosine + H2O <=> Inosine + Ammonia (R01560, EC 3.5.4.4). Catalysed by purine-nucleoside/S-methyl-5'-thioadenosine phosphorylase / adenosine deaminase: pgeF.
* Inosine <=> Hypoxanthine. Inosine + Orthophosphate <=> Hypoxanthine + alpha-D-Ribose 1-phosphate (R01863, EC 2.4.2.1). Catalysed by purine-nucleoside/S-methyl-5'-thioadenosine phosphorylase / adenosine deaminase: pgeF.
* Orotate + 5-Phospho-alpha-D-ribose 1-diphosphate <=> Orotidine 5'-phosphate. Orotidine 5'-phosphate + Diphosphate <=> Orotate + 5-Phospho-alpha-D-ribose 1-diphosphate (R01870, EC 2.4.2.10). Catalysed by orotate phosphoribosyltransferase: pyrE (ACO229_20605).
* Orotidine 5'-phosphate <=> UMP. Orotidine 5'-phosphate <=> UMP + CO2 (R00965, EC 4.1.1.23). Catalysed by orotidine-5'-phosphate decarboxylase: pyrF (ACO229_09235).
* Urocanate <=> 4-Imidazolone-5-propanoate. 4-Imidazolone-5-propanoate <=> Urocanate + H2O (R02914, EC 4.2.1.49). Catalysed by urocanate hydratase: hutU (ACO229_01225).
* Isocitrate <=> Glyoxylate. Isocitrate <=> Succinate + Glyoxylate (R00479, EC 4.1.3.1). Catalysed by isocitrate/methylisocitrate lyase: aceA.
* 5-Amino-6-(1-D-ribitylamino)uracil <=> 5-Amino-5-(4-hydroxybenzyl)-6-(D-ribitylimino)-5,6-dihydrouracil. 5-Amino-6-(1-D-ribitylamino)uracil + L-Tyrosine + S-Adenosyl-L-methionine <=> 5-Amino-5-(4-hydroxybenzyl)-6-(D-ribitylimino)-5,6-dihydrouracil + Iminoglycine + L-Methionine + 5'-Deoxyadenosine (R12161, EC 2.5.1.147). Catalysed by FO synthase: cofG (ACO229_06255).
* 5-Amino-5-(4-hydroxybenzyl)-6-(D-ribitylimino)-5,6-dihydrouracil <=> 7,8-Didemethyl-8-hydroxy-5-deazariboflavin. 5-Amino-5-(4-hydroxybenzyl)-6-(D-ribitylimino)-5,6-dihydrouracil + S-Adenosyl-L-methionine <=> 7,8-Didemethyl-8-hydroxy-5-deazariboflavin + Ammonia + L-Methionine + 5'-Deoxyadenosine (R12162, EC 4.3.1.32). Catalysed by FO synthase: cofG.
* (2S)-Lactyl-2-diphospho-5'-guanosine + 7,8-Didemethyl-8-hydroxy-5-deazariboflavin <=> Coenzyme F420-0. 7,8-Didemethyl-8-hydroxy-5-deazariboflavin + (2S)-Lactyl-2-diphospho-5'-guanosine <=> Coenzyme F420-0 + GMP (R09398, EC 2.7.8.28). Catalysed by LPPG:FO 2-phospho-L-lactate transferase: cofD (ACO229_23850).
* Coenzyme F420-0 <=> Coenzyme F420-1. Coenzyme F420-0 + GTP + L-Glutamate <=> Coenzyme F420-1 + GDP + Orthophosphate (R09399, EC 6.3.2.31). Catalysed by dehydro coenzyme F420 reductase / coenzyme F420-0:L-glutamate ligase / coenzyme F420-1:gamma-L-glutamate ligase: cofE (ACO229_13560).
* Coenzyme F420-1 <=> Coenzyme F420. Coenzyme F420-1 + GTP + L-Glutamate <=> Coenzyme F420 + GDP + Orthophosphate (R09400, EC 6.3.2.34). Catalysed by dehydro coenzyme F420 reductase / coenzyme F420-0:L-glutamate ligase / coenzyme F420-1:gamma-L-glutamate ligase: cofE.
* Urate <=> 5-Hydroxyisourate. Urate + Oxygen + H2O <=> 5-Hydroxyisourate + Hydrogen peroxide (R02106, EC 1.7.3.3). Catalysed by urate oxidase: pucL (ACO229_01785).
* (S)-Allantoin <=> Allantoate. (S)-Allantoin + H2O <=> Allantoate (R02425, EC 3.5.2.5). Catalysed by allantoinase: allB (ACO229_01790).
* S-Adenosyl-L-homocysteine <=> S-Ribosyl-L-homocysteine. S-Adenosyl-L-homocysteine + H2O <=> S-Ribosyl-L-homocysteine + Adenine (R00194, EC 3.2.2.9). Catalysed by adenosylhomocysteine nucleosidase: mtnN.
* Chorismate <=> Anthranilate. Chorismate + Ammonia <=> Anthranilate + Pyruvate + H2O (R00985, EC 4.1.3.27). Catalysed by anthranilate synthase component I: ACO229_05690.
* Chorismate <=> Anthranilate. Chorismate + L-Glutamine <=> Anthranilate + Pyruvate + L-Glutamate (R00986, EC 4.1.3.27). Catalysed by anthranilate synthase component I: ACO229_05690.
